Pathway: Biosynthesis of amino acids - Bacillus sp. X1(2014)
KEGG pathway gst01230
Organism: Bacillus sp. X1(2014) (Prokaryotes > Bacteria > Bacilli > Bacillus)
Genes are placed on KEGG's reference pathway by orthology. The organism may not use every step.
Class: Pathway map

Valine/isoleucine biosynthesis, pyruvate => valine / 2-oxobutanoate => isoleucine (module M00019, complete in this genome)
1) Pyruvate => (S)-2-Acetolactate. (S)-2-Acetolactate + CO2 <=> 2 Pyruvate (R00226, EC 2.2.1.6). Catalysed by acetolactate synthase I/II/III large subunit: HW35_13305; acetolactate synthase I/III small subunit: HW35_13300.
2) (S)-2-Acetolactate <=> 3-Hydroxy-3-methyl-2-oxobutanoic acid (R05071, EC 1.1.1.86). Catalysed by ketol-acid reductoisomerase: HW35_13295.
3) 3-Hydroxy-3-methyl-2-oxobutanoic acid => (R)-2,3-Dihydroxy-3-methylbutanoate. (R)-2,3-Dihydroxy-3-methylbutanoate + NADP+ <=> 3-Hydroxy-3-methyl-2-oxobutanoic acid + NADPH + H+ (R04440, EC 1.1.1.86). Catalysed by ketol-acid reductoisomerase: HW35_13295.
Alternative to steps 2-3: (S)-2-Acetolactate => (R)-2,3-Dihydroxy-3-methylbutanoate. (R)-2,3-Dihydroxy-3-methylbutanoate + NADP+ <=> (S)-2-Acetolactate + NADPH + H+ (R04439, EC 1.1.1.86). Catalysed by ketol-acid reductoisomerase: HW35_13295.
4) (R)-2,3-Dihydroxy-3-methylbutanoate => 3-Methyl-2-oxobutanoic acid. (R)-2,3-Dihydroxy-3-methylbutanoate <=> 3-Methyl-2-oxobutanoic acid + H2O (R04441, EC 4.2.1.9). Catalysed by dihydroxy-acid dehydratase: HW35_13310.
5) 3-Methyl-2-oxobutanoic acid <=> L-Valine. L-Valine + 2-Oxoglutarate <=> 3-Methyl-2-oxobutanoic acid + L-Glutamate (R01214, EC 2.6.1.42). Catalysed by branched-chain amino acid aminotransferase: HW35_13315.
6) New starting compound: 2-Oxobutanoate => (S)-2-Aceto-2-hydroxybutanoate. Pyruvate + 2-Oxobutanoate <=> (S)-2-Aceto-2-hydroxybutanoate + CO2 (R08648, EC 2.2.1.6). Catalysed by acetolactate synthase I/II/III large subunit: HW35_13305; acetolactate synthase I/III small subunit: HW35_13300.
7) (S)-2-Aceto-2-hydroxybutanoate <=> (R)-3-Hydroxy-3-methyl-2-oxopentanoate (R05069, EC 1.1.1.86). Catalysed by ketol-acid reductoisomerase: HW35_13295.
8) (R)-3-Hydroxy-3-methyl-2-oxopentanoate => (R)-2,3-Dihydroxy-3-methylpentanoate. (R)-2,3-Dihydroxy-3-methylpentanoate + NADP+ <=> (R)-3-Hydroxy-3-methyl-2-oxopentanoate + NADPH + H+ (R05068, EC 1.1.1.86). Catalysed by ketol-acid reductoisomerase: HW35_13295.
9) (R)-2,3-Dihydroxy-3-methylpentanoate => (S)-3-Methyl-2-oxopentanoic acid. (R)-2,3-Dihydroxy-3-methylpentanoate <=> (S)-3-Methyl-2-oxopentanoic acid + H2O (R05070, EC 4.2.1.9). Catalysed by dihydroxy-acid dehydratase: HW35_13310.
10) (S)-3-Methyl-2-oxopentanoic acid <=> L-Isoleucine. L-Isoleucine + 2-Oxoglutarate <=> (S)-3-Methyl-2-oxopentanoic acid + L-Glutamate (R02199, EC 2.6.1.42). Catalysed by branched-chain amino acid aminotransferase: HW35_13315.

Methionine biosynthesis, aspartate => homoserine => methionine (module M00017, complete in this genome)
1) L-Aspartate => 4-Phospho-L-aspartate. ATP + L-Aspartate <=> ADP + 4-Phospho-L-aspartate (R00480, EC 2.7.2.4). Catalysed by aspartate kinase: HW35_02360, HW35_05435, HW35_16895.
2) 4-Phospho-L-aspartate => L-Aspartate 4-semialdehyde. L-Aspartate 4-semialdehyde + Orthophosphate + NADP+ <=> 4-Phospho-L-aspartate + NADPH + H+ (R02291, EC 1.2.1.11). Catalysed by aspartate-semialdehyde dehydrogenase: HW35_16890.
3) L-Aspartate 4-semialdehyde => L-Homoserine. L-Homoserine + NAD+ <=> L-Aspartate 4-semialdehyde + NADH + H+ (R01773, EC 1.1.1.3). Catalysed by homoserine dehydrogenase: HW35_06600, HW35_17705. Alternatively: L-Homoserine + NADP+ <=> L-Aspartate 4-semialdehyde + NADPH + H+ (R01775, EC 1.1.1.3). Catalysed by homoserine dehydrogenase: HW35_06600, HW35_17705.
4) L-Homoserine => O-Succinyl-L-homoserine. Succinyl-CoA + L-Homoserine <=> CoA + O-Succinyl-L-homoserine (R01777, EC 2.3.1.46). Catalysed by homoserine O-succinyltransferase/O-acetyltransferase: HW35_02930.
5) O-Succinyl-L-homoserine => L-Cystathionine. O-Succinyl-L-homoserine + L-Cysteine <=> L-Cystathionine + Succinate (R03260, EC 2.5.1.48). Catalysed by cystathionine gamma-synthase: HW35_06655, HW35_17695.
6) From the product of step 3: L-Homoserine => O-Phospho-L-homoserine. ATP + L-Homoserine <=> ADP + O-Phospho-L-homoserine (R01771, EC 2.7.1.39). Catalysed by homoserine kinase: HW35_06590.
7) O-Phospho-L-homoserine => L-Cystathionine. Reaction R13363. No gene is listed for this step.
8) L-Cystathionine => L-Homocysteine. L-Cystathionine + H2O <=> L-Homocysteine + Ammonia + Pyruvate (R01286, EC 4.4.1.13). Catalysed by cysteine-S-conjugate beta-lyase: HW35_06660; cysteine-S-conjugate beta-lyase: HW35_06840.
9) L-Homocysteine => L-Methionine. 5-Methyltetrahydrofolate + L-Homocysteine <=> Tetrahydrofolate + L-Methionine (R00946, EC 2.1.1.13). Catalysed by 5-methyltetrahydrofolate--homocysteine methyltransferase: HW35_06670; methionine synthase / methylenetetrahydrofolate reductase (NADH): HW35_06665. Alternatively: 5-Methyltetrahydropteroyltri-L-glutamate + L-Homocysteine <=> Tetrahydropteroyltri-L-glutamate + L-Methionine (R04405, EC 2.1.1.14). Catalysed by 5-methyltetrahydropteroyltriglutamate--homocysteine methyltransferase: HW35_04105.

Shikimate pathway, phosphoenolpyruvate + erythrose-4P => chorismate (module M00022, complete in this genome)
1) Phosphoenolpyruvate + D-Erythrose 4-phosphate => 2-Dehydro-3-deoxy-D-arabino-heptonate 7-phosphate. Phosphoenolpyruvate + D-Erythrose 4-phosphate + H2O <=> 2-Dehydro-3-deoxy-D-arabino-heptonate 7-phosphate + Orthophosphate (R01826, EC 2.5.1.54). Catalysed by 3-deoxy-7-phosphoheptulonate synthase / chorismate mutase: HW35_05925.
2) 2-Dehydro-3-deoxy-D-arabino-heptonate 7-phosphate => 3-Dehydroquinate. 2-Dehydro-3-deoxy-D-arabino-heptonate 7-phosphate <=> 3-Dehydroquinate + Orthophosphate (R03083, EC 4.2.3.4). Catalysed by 3-dehydroquinate synthase: HW35_03335.
3) 3-Dehydroquinate => 3-Dehydroshikimate. 3-Dehydroquinate <=> 3-Dehydroshikimate + H2O (R03084, EC 4.2.1.10). Catalysed by 3-dehydroquinate dehydratase I: HW35_14120.
4) 3-Dehydroshikimate => Shikimate. Shikimate + NADP+ <=> 3-Dehydroshikimate + NADPH + H+ (R02413, EC 1.1.1.25). Catalysed by shikimate dehydrogenase: HW35_04650.
5) Shikimate => Shikimate 3-phosphate. ATP + Shikimate <=> ADP + Shikimate 3-phosphate (R02412, EC 2.7.1.71). Catalysed by shikimate kinase: HW35_14115.
6) Shikimate 3-phosphate => 5-O-(1-Carboxyvinyl)-3-phosphoshikimate. Phosphoenolpyruvate + Shikimate 3-phosphate <=> Orthophosphate + 5-O-(1-Carboxyvinyl)-3-phosphoshikimate (R03460, EC 2.5.1.19). Catalysed by 3-phosphoshikimate 1-carboxyvinyltransferase: HW35_03315.
7) 5-O-(1-Carboxyvinyl)-3-phosphoshikimate => Chorismate. 5-O-(1-Carboxyvinyl)-3-phosphoshikimate <=> Chorismate + Orthophosphate (R01714, EC 4.2.3.5). Catalysed by chorismate synthase: HW35_03340.

Glycolysis, core module involving three-carbon compounds (module M00002, complete in this genome)
1) Glycerone phosphate <=> D-Glyceraldehyde 3-phosphate. D-Glyceraldehyde 3-phosphate <=> Glycerone phosphate (R01015, EC 5.3.1.1). Catalysed by triosephosphate isomerase (TIM): tpiA (HW35_07405).
2) D-Glyceraldehyde 3-phosphate <=> 3-Phospho-D-glyceroyl phosphate. D-Glyceraldehyde 3-phosphate + Orthophosphate + NAD+ <=> 3-Phospho-D-glyceroyl phosphate + NADH + H+ (R01061, EC 1.2.1.12, 1.2.1.59). Catalysed by glyceraldehyde 3-phosphate dehydrogenase (phosphorylating): HW35_07415; glyceraldehyde-3-phosphate dehydrogenase (NAD(P)+) (phosphorylating): HW35_05610. Alternatively: D-Glyceraldehyde 3-phosphate + Orthophosphate + NADP+ <=> 3-Phospho-D-glyceroyl phosphate + NADPH + H+ (R01063, EC 1.2.1.59). Catalysed by glyceraldehyde-3-phosphate dehydrogenase (NAD(P)+) (phosphorylating): HW35_05610.
3) 3-Phospho-D-glyceroyl phosphate <=> 3-Phospho-D-glycerate. ATP + 3-Phospho-D-glycerate <=> ADP + 3-Phospho-D-glyceroyl phosphate (R01512, EC 2.7.2.3). Catalysed by phosphoglycerate kinase: pgk (HW35_07410).
4) 3-Phospho-D-glycerate <=> 2-Phospho-D-glycerate. 2-Phospho-D-glycerate <=> 3-Phospho-D-glycerate (R01518, EC 5.4.2.11, 5.4.2.12). Catalysed by 2,3-bisphosphoglycerate-dependent phosphoglycerate mutase: HW35_04110; 2,3-bisphosphoglycerate-independent phosphoglycerate mutase: HW35_07400.
5) 2-Phospho-D-glycerate <=> Phosphoenolpyruvate. 2-Phospho-D-glycerate <=> Phosphoenolpyruvate + H2O (R00658, EC 4.2.1.11). Catalysed by enolase 1/2/3: eno (HW35_07395).
6) Phosphoenolpyruvate => Pyruvate. ATP + Pyruvate <=> ADP + Phosphoenolpyruvate (R00200, EC 2.7.1.40). Catalysed by pyruvate kinase: HW35_05685.

Tryptophan biosynthesis, chorismate => tryptophan (module M00023, complete in this genome)
1) Chorismate => Anthranilate. Chorismate + Ammonia <=> Anthranilate + Pyruvate + H2O (R00985, EC 4.1.3.27). Catalysed by anthranilate synthase component I: HW35_02570; anthranilate synthase component II: HW35_02565. Alternatively: Chorismate + L-Glutamine <=> Anthranilate + Pyruvate + L-Glutamate (R00986, EC 4.1.3.27). Catalysed by anthranilate synthase component I: HW35_02570; anthranilate synthase component II: HW35_02565.
2) Anthranilate => N-(5-Phospho-D-ribosyl)anthranilate. N-(5-Phospho-D-ribosyl)anthranilate + Diphosphate <=> Anthranilate + 5-Phospho-alpha-D-ribose 1-diphosphate (R01073, EC 2.4.2.18). Catalysed by anthranilate phosphoribosyltransferase: HW35_02560.
3) N-(5-Phospho-D-ribosyl)anthranilate <=> 1-(2-Carboxyphenylamino)-1-deoxy-D-ribulose 5-phosphate (R03509, EC 5.3.1.24). Catalysed by phosphoribosylanthranilate isomerase: HW35_02550.
4) 1-(2-Carboxyphenylamino)-1-deoxy-D-ribulose 5-phosphate => Indoleglycerol phosphate. 1-(2-Carboxyphenylamino)-1-deoxy-D-ribulose 5-phosphate <=> Indoleglycerol phosphate + CO2 + H2O (R03508, EC 4.1.1.48). Catalysed by indole-3-glycerol phosphate synthase: HW35_02555.
5) Indoleglycerol phosphate => L-Tryptophan. L-Serine + Indoleglycerol phosphate <=> L-Tryptophan + D-Glyceraldehyde 3-phosphate + H2O (R02722, EC 4.2.1.20). Catalysed by tryptophan synthase alpha chain: HW35_02540; tryptophan synthase beta chain: HW35_02545.

Ornithine biosynthesis, glutamate => ornithine (module M00028, complete in this genome)
1) L-Glutamate => N-Acetyl-L-glutamate. Acetyl-CoA + L-Glutamate <=> CoA + N-Acetyl-L-glutamate (R00259, EC 2.3.1.1). Catalysed by glutamate N-acetyltransferase / amino-acid N-acetyltransferase: HW35_14130.
2) N-Acetyl-L-glutamate => N-Acetyl-L-glutamate 5-phosphate. ATP + N-Acetyl-L-glutamate <=> ADP + N-Acetyl-L-glutamate 5-phosphate (R02649, EC 2.7.2.8). Catalysed by acetylglutamate kinase: HW35_14135.
3) N-Acetyl-L-glutamate 5-phosphate => N-Acetyl-L-glutamate 5-semialdehyde. N-Acetyl-L-glutamate 5-semialdehyde + Orthophosphate + NADP+ <=> N-Acetyl-L-glutamate 5-phosphate + NADPH + H+ (R03443, EC 1.2.1.38). Catalysed by N-acetyl-gamma-glutamyl-phosphate reductase: argC (HW35_14125).
4) N-Acetyl-L-glutamate 5-semialdehyde => N-Acetylornithine. N-Acetylornithine + 2-Oxoglutarate <=> N-Acetyl-L-glutamate 5-semialdehyde + L-Glutamate (R02283, EC 2.6.1.11). Catalysed by acetylornithine/N-succinyldiaminopimelate aminotransferase: HW35_14140.
5) N-Acetylornithine => L-Ornithine. N-Acetylornithine + H2O <=> Acetate + L-Ornithine (R00669, EC 3.5.1.16). Catalysed by acetylornithine deacetylase: HW35_02730. Alternatively: N-Acetylornithine + L-Glutamate <=> L-Ornithine + N-Acetyl-L-glutamate (R02282, EC 2.3.1.35). Catalysed by glutamate N-acetyltransferase / amino-acid N-acetyltransferase: HW35_14130.

Cysteine biosynthesis, methionine => cysteine (module M00609, complete in this genome)
1) L-Methionine => S-Adenosyl-L-methionine. Orthophosphate + Diphosphate + S-Adenosyl-L-methionine <=> ATP + L-Methionine + H2O (R00177, EC 2.5.1.6). Catalysed by S-adenosylmethionine synthetase: HW35_06160.
2) S-Adenosyl-L-methionine <=> S-Adenosyl-L-homocysteine (R10404, EC 2.1.1.-). Catalysed by putative AdoMet-dependent methyltransferase: HW35_01695.
3) S-Adenosyl-L-homocysteine => S-Ribosyl-L-homocysteine. S-Adenosyl-L-homocysteine + H2O <=> S-Ribosyl-L-homocysteine + Adenine (R00194, EC 3.2.2.9). Catalysed by adenosylhomocysteine nucleosidase: HW35_04715.
4) S-Ribosyl-L-homocysteine => L-Homocysteine. S-Ribosyl-L-homocysteine <=> (S)-4,5-Dihydroxypentane-2,3-dione + L-Homocysteine (R01291, EC 4.4.1.21). Catalysed by S-ribosylhomocysteine lyase: HW35_06350.
5) L-Homocysteine => L-Cystathionine. O-Acetyl-L-serine + L-Homocysteine <=> L-Cystathionine + Acetate (R10305, EC 2.5.1.134). Catalysed by cystathionine beta-synthase (O-acetyl-L-serine): HW35_04710.
6) L-Cystathionine => L-Cysteine. L-Cystathionine + H2O <=> L-Cysteine + Ammonia + 2-Oxobutanoate (R01001, EC 4.4.1.1). Catalysed by cystathionine gamma-lyase / homocysteine desulfhydrase: HW35_04705.

Pentose phosphate pathway, non-oxidative phase, fructose-6P => ribose-5P (module M00007, complete in this genome)
1) D-Fructose 6-phosphate + D-Glyceraldehyde 3-phosphate <=> D-Erythrose 4-phosphate + D-Xylulose 5-phosphate (R01067, EC 2.2.1.1). Catalysed by transketolase: HW35_17200.
2) D-Erythrose 4-phosphate + D-Fructose 6-phosphate <=> Sedoheptulose 7-phosphate + D-Glyceraldehyde 3-phosphate. Sedoheptulose 7-phosphate + D-Glyceraldehyde 3-phosphate <=> D-Erythrose 4-phosphate + D-Fructose 6-phosphate (R08575, EC 2.2.1.2). Catalysed by transaldolase: HW35_09225.
3) Sedoheptulose 7-phosphate + D-Glyceraldehyde 3-phosphate <=> D-Ribose 5-phosphate + D-Xylulose 5-phosphate (R01641, EC 2.2.1.1). Catalysed by transketolase: HW35_17200.
4) D-Xylulose 5-phosphate <=> D-Ribulose 5-phosphate. D-Ribulose 5-phosphate <=> D-Xylulose 5-phosphate (R01529, EC 5.1.3.1). Catalysed by ribulose-phosphate 3-epimerase: HW35_16585.
5) D-Ribulose 5-phosphate <=> D-Ribose 5-phosphate. D-Ribose 5-phosphate <=> D-Ribulose 5-phosphate (R01056, EC 5.3.1.6). Catalysed by ribose 5-phosphate isomerase B: HW35_09155.

Formaldehyde assimilation, ribulose monophosphate pathway (module M00345, complete in this genome)
1) D-Ribulose 5-phosphate + Formaldehyde <=> D-arabino-Hex-3-ulose 6-phosphate (R05338, EC 4.1.2.43). Catalysed by 3-hexulose-6-phosphate synthase: HW35_08370.
2) D-arabino-Hex-3-ulose 6-phosphate <=> D-Fructose 6-phosphate (R05339, EC 5.3.1.27). Catalysed by 6-phospho-3-hexuloisomerase: HW35_08365.
3) D-Fructose 6-phosphate <=> D-Fructose 1,6-bisphosphate. ATP + D-Fructose 6-phosphate <=> ADP + D-Fructose 1,6-bisphosphate (R00756, EC 2.7.1.11). Catalysed by 6-phosphofructokinase 1: HW35_05690.
4) D-Fructose 1,6-bisphosphate <=> D-Glyceraldehyde 3-phosphate. D-Fructose 1,6-bisphosphate <=> Glycerone phosphate + D-Glyceraldehyde 3-phosphate (R01068, EC 4.1.2.13). Catalysed by fructose-bisphosphate aldolase, class II: HW35_09230, HW35_12560.

Serine biosynthesis, glycerate-3P => serine (module M00020, complete in this genome)
1) 3-Phospho-D-glycerate <=> 3-Phosphonooxypyruvate. 3-Phospho-D-glycerate + NAD+ <=> 3-Phosphonooxypyruvate + NADH + H+ (R01513, EC 1.1.1.95). Catalysed by D-3-phosphoglycerate dehydrogenase / 2-oxoglutarate reductase: HW35_06605.
2) 3-Phosphonooxypyruvate <=> O-Phospho-L-serine. O-Phospho-L-serine + 2-Oxoglutarate <=> 3-Phosphonooxypyruvate + L-Glutamate (R04173, EC 2.6.1.52). Catalysed by phosphoserine aminotransferase: HW35_00565.
3) O-Phospho-L-serine => L-Serine. O-Phospho-L-serine + H2O <=> L-Serine + Orthophosphate (R00582, EC 3.1.3.3). Catalysed by phosphoserine phosphatase: HW35_01935.

Citrate cycle, first carbon oxidation, oxaloacetate => 2-oxoglutarate (module M00010, complete in this genome)
1) Oxaloacetate + Acetyl-CoA => Citrate. Citrate + CoA <=> Acetyl-CoA + H2O + Oxaloacetate (R00351, EC 2.3.3.1, 2.3.3.5). Catalysed by citrate synthase: HW35_05670.
2) Citrate => Isocitrate. Citrate <=> cis-Aconitate + H2O (R01325, EC 4.2.1.3). Catalysed by aconitate hydratase: HW35_00960. Then: Isocitrate <=> cis-Aconitate + H2O (R01900, EC 4.2.1.3). Catalysed by aconitate hydratase: HW35_00960. Alternatively: Citrate <=> Isocitrate (R01324, EC 4.2.1.3). Catalysed by aconitate hydratase: HW35_00960.
3) Isocitrate => 2-Oxoglutarate. Isocitrate + NADP+ <=> Oxalosuccinate + NADPH + H+ (R01899, EC 1.1.1.42). Catalysed by isocitrate dehydrogenase: HW35_05665. Then: Oxalosuccinate <=> 2-Oxoglutarate + CO2 (R00268, EC 1.1.1.42). Catalysed by isocitrate dehydrogenase: HW35_05665. Alternatively: Isocitrate + NADP+ <=> 2-Oxoglutarate + CO2 + NADPH + H+ (R00267, EC 1.1.1.42). Catalysed by isocitrate dehydrogenase: HW35_05665.

Proline biosynthesis, glutamate => proline (module M00015, complete in this genome)
1) L-Glutamate => L-Glutamyl 5-phosphate. ATP + L-Glutamate <=> ADP + L-Glutamyl 5-phosphate (R00239, EC 2.7.2.11). Catalysed by glutamate 5-kinase: HW35_01135.
2) L-Glutamyl 5-phosphate => L-Glutamate 5-semialdehyde. L-Glutamate 5-semialdehyde + Orthophosphate + NADP+ <=> L-Glutamyl 5-phosphate + NADPH + H+ (R03313, EC 1.2.1.41). Catalysed by glutamate-5-semialdehyde dehydrogenase: proA (HW35_01130).
3) L-Glutamate 5-semialdehyde => (S)-1-Pyrroline-5-carboxylate. L-Glutamate 5-semialdehyde <=> (S)-1-Pyrroline-5-carboxylate + H2O (R03314). Non-enzymatic.
4) (S)-1-Pyrroline-5-carboxylate => L-Proline. L-Proline + NADP+ <=> (S)-1-Pyrroline-5-carboxylate + NADPH + H+ (R01251, EC 1.5.1.2). Catalysed by pyrroline-5-carboxylate reductase: HW35_03815.

Arginine biosynthesis, ornithine => arginine (module M00844, complete in this genome)
1) Carbamoyl phosphate + L-Ornithine => L-Citrulline. Carbamoyl phosphate + L-Ornithine <=> Orthophosphate + L-Citrulline (R01398, EC 2.1.3.3). Catalysed by ornithine carbamoyltransferase: HW35_14155.
2) L-Citrulline + L-Aspartate => N-(L-Arginino)succinate. ATP + L-Citrulline + L-Aspartate <=> AMP + Diphosphate + N-(L-Arginino)succinate (R01954, EC 6.3.4.5). Catalysed by argininosuccinate synthase: HW35_14160.
3) N-(L-Arginino)succinate => L-Arginine + Fumarate. N-(L-Arginino)succinate <=> Fumarate + L-Arginine (R01086, EC 4.3.2.1). Catalysed by argininosuccinate lyase: HW35_14165.

Cysteine biosynthesis, serine => cysteine (module M00021, complete in this genome)
1) L-Serine => O-Acetyl-L-serine. L-Serine + Acetyl-CoA <=> O-Acetyl-L-serine + CoA (R00586, EC 2.3.1.30). Catalysed by serine O-acetyltransferase: HW35_10610.
2) O-Acetyl-L-serine + Hydrogen sulfide => L-Cysteine. O-Acetyl-L-serine + Hydrogen sulfide <=> L-Cysteine + Acetate (R00897, EC 2.5.1.47). Catalysed by cysteine synthase: HW35_06015, HW35_10385.

Lysine biosynthesis, acetyl-DAP pathway, aspartate => lysine (module M00525, partly present)
1) L-Aspartate => 4-Phospho-L-aspartate. Reaction R00480 (HW35_02360, HW35_05435, HW35_16895), as in step 1 of module M00017.
2) 4-Phospho-L-aspartate => L-Aspartate 4-semialdehyde. Reaction R02291 (HW35_16890), as in step 2 of module M00017.
3) L-Aspartate 4-semialdehyde => (2S,4S)-4-Hydroxy-2,3,4,5-tetrahydrodipicolinate. L-Aspartate 4-semialdehyde + Pyruvate <=> (2S,4S)-4-Hydroxy-2,3,4,5-tetrahydrodipicolinate + H2O (R10147, EC 4.3.3.7). Catalysed by 4-hydroxy-tetrahydrodipicolinate synthase: HW35_01920, HW35_16900.
4) (2S,4S)-4-Hydroxy-2,3,4,5-tetrahydrodipicolinate => 2,3,4,5-Tetrahydrodipicolinate. 2,3,4,5-Tetrahydrodipicolinate + NAD+ + H2O <=> (2S,4S)-4-Hydroxy-2,3,4,5-tetrahydrodipicolinate + NADH + H+ (R04198, EC 1.17.1.8). Catalysed by 4-hydroxy-tetrahydrodipicolinate reductase: HW35_03250. Alternatively: 2,3,4,5-Tetrahydrodipicolinate + NADP+ + H2O <=> (2S,4S)-4-Hydroxy-2,3,4,5-tetrahydrodipicolinate + NADPH + H+ (R04199, EC 1.17.1.8). Catalysed by 4-hydroxy-tetrahydrodipicolinate reductase: HW35_03250.
5) 2,3,4,5-Tetrahydrodipicolinate => N-Acetyl-L-2-amino-6-oxopimelate. 2,3,4,5-Tetrahydrodipicolinate + Acetyl-CoA + H2O <=> N-Acetyl-L-2-amino-6-oxopimelate + CoA (R04364, EC 2.3.1.89). Catalysed by tetrahydrodipicolinate N-acetyltransferase: HW35_15895.
6) N-Acetyl-L-2-amino-6-oxopimelate => N6-Acetyl-LL-2,6-diaminoheptanedioate. N6-Acetyl-LL-2,6-diaminoheptanedioate + 2-Oxoglutarate <=> N-Acetyl-L-2-amino-6-oxopimelate + L-Glutamate (R04467, EC 2.6.1.-). Catalysed by aminotransferase: HW35_15820.
7) N6-Acetyl-LL-2,6-diaminoheptanedioate => LL-2,6-Diaminoheptanedioate. N6-Acetyl-LL-2,6-diaminoheptanedioate + H2O <=> Acetate + LL-2,6-Diaminoheptanedioate (R02733, EC 3.5.1.47). Catalysed by N-acetyldiaminopimelate deacetylase: HW35_15900.
8) LL-2,6-Diaminoheptanedioate => meso-2,6-Diaminoheptanedioate. Reaction R02735. No gene is listed for this step.
9) meso-2,6-Diaminoheptanedioate => L-Lysine. meso-2,6-Diaminoheptanedioate <=> L-Lysine + CO2 (R00451, EC 4.1.1.20). Catalysed by diaminopimelate decarboxylase: HW35_03645.

Lysine biosynthesis, succinyl-DAP pathway, aspartate => lysine (module M00016, partly present)
1) L-Aspartate => 4-Phospho-L-aspartate. Reaction R00480 (HW35_02360, HW35_05435, HW35_16895), as in step 1 of module M00017.
2) 4-Phospho-L-aspartate => L-Aspartate 4-semialdehyde. Reaction R02291 (HW35_16890), as in step 2 of module M00017.
3) L-Aspartate 4-semialdehyde => (2S,4S)-4-Hydroxy-2,3,4,5-tetrahydrodipicolinate. Reaction R10147 (HW35_01920, HW35_16900), as in step 3 of module M00525.
4) (2S,4S)-4-Hydroxy-2,3,4,5-tetrahydrodipicolinate => 2,3,4,5-Tetrahydrodipicolinate. Reaction R04198 (HW35_03250), as in step 4 of module M00525. Alternatively: Reaction R04199 (HW35_03250), as in step 4 of module M00525.
5) 2,3,4,5-Tetrahydrodipicolinate => N-Succinyl-2-L-amino-6-oxoheptanedioate. Reaction R04365. No gene is listed for this step.
6) N-Succinyl-2-L-amino-6-oxoheptanedioate => N-Succinyl-LL-2,6-diaminoheptanedioate. N-Succinyl-LL-2,6-diaminoheptanedioate + 2-Oxoglutarate <=> N-Succinyl-2-L-amino-6-oxoheptanedioate + L-Glutamate (R04475, EC 2.6.1.17). Catalysed by acetylornithine/N-succinyldiaminopimelate aminotransferase: HW35_14140.
7) N-Succinyl-LL-2,6-diaminoheptanedioate => LL-2,6-Diaminoheptanedioate. N-Succinyl-LL-2,6-diaminoheptanedioate + H2O <=> Succinate + LL-2,6-Diaminoheptanedioate (R02734, EC 3.5.1.18). Catalysed by succinyl-diaminopimelate desuccinylase: HW35_06045.
8) LL-2,6-Diaminoheptanedioate => meso-2,6-Diaminoheptanedioate. Reaction R02735. No gene is listed for this step.
9) meso-2,6-Diaminoheptanedioate => L-Lysine. Reaction R00451 (HW35_03645), as in step 9 of module M00525.

Histidine biosynthesis, PRPP => histidine (module M00026, partly present)
1) 5-Phospho-alpha-D-ribose 1-diphosphate => 1-(5-Phospho-D-ribosyl)-ATP. 1-(5-Phospho-D-ribosyl)-ATP + Diphosphate <=> ATP + 5-Phospho-alpha-D-ribose 1-diphosphate (R01071, EC 2.4.2.17). Catalysed by ATP phosphoribosyltransferase: HW35_07665; ATP phosphoribosyltransferase regulatory subunit: HW35_07670.
2) 1-(5-Phospho-D-ribosyl)-ATP => Phosphoribosyl-AMP. 1-(5-Phospho-D-ribosyl)-ATP + H2O <=> Phosphoribosyl-AMP + Diphosphate (R04035, EC 3.6.1.31). Catalysed by phosphoribosyl-AMP cyclohydrolase / phosphoribosyl-ATP pyrophosphohydrolase: HW35_07630.
3) Phosphoribosyl-AMP => 5-(5-Phospho-D-ribosylaminoformimino)-1-(5-phosphoribosyl)-imidazole-4-carboxamide. Phosphoribosyl-AMP + H2O <=> 5-(5-Phospho-D-ribosylaminoformimino)-1-(5-phosphoribosyl)-imidazole-4-carboxamide (R04037, EC 3.5.4.19). Catalysed by phosphoribosyl-AMP cyclohydrolase / phosphoribosyl-ATP pyrophosphohydrolase: HW35_07630.
4) 5-(5-Phospho-D-ribosylaminoformimino)-1-(5-phosphoribosyl)-imidazole-4-carboxamide <=> N-(5'-Phospho-D-1'-ribulosylformimino)-5-amino-1-(5''-phospho-D-ribosyl)-4-imidazolecarboxamide (R04640, EC 5.3.1.16). Catalysed by phosphoribosylformimino-5-aminoimidazole carboxamide ribotide isomerase: HW35_07640.
5) N-(5'-Phospho-D-1'-ribulosylformimino)-5-amino-1-(5''-phospho-D-ribosyl)-4-imidazolecarboxamide => D-erythro-1-(Imidazol-4-yl)glycerol 3-phosphate. N-(5'-Phospho-D-1'-ribulosylformimino)-5-amino-1-(5''-phospho-D-ribosyl)-4-imidazolecarboxamide + L-Glutamine <=> D-erythro-1-(Imidazol-4-yl)glycerol 3-phosphate + 1-(5'-Phosphoribosyl)-5-amino-4-imidazolecarboxamide + L-Glutamate (R04558, EC 4.3.2.10). Catalysed by imidazole glycerol-phosphate synthase subunit HisF: HW35_07635; imidazole glycerol-phosphate synthase subunit HisH: hisH (HW35_07645).
6) D-erythro-1-(Imidazol-4-yl)glycerol 3-phosphate => 3-(Imidazol-4-yl)-2-oxopropyl phosphate. D-erythro-1-(Imidazol-4-yl)glycerol 3-phosphate <=> 3-(Imidazol-4-yl)-2-oxopropyl phosphate + H2O (R03457, EC 4.2.1.19). Catalysed by imidazoleglycerol-phosphate dehydratase: HW35_07650.
7) 3-(Imidazol-4-yl)-2-oxopropyl phosphate => L-Histidinol phosphate. L-Histidinol phosphate + 2-Oxoglutarate <=> 3-(Imidazol-4-yl)-2-oxopropyl phosphate + L-Glutamate (R03243, EC 2.6.1.9). Catalysed by histidinol-phosphate aminotransferase: HW35_03325.
8) L-Histidinol phosphate => L-Histidinol. Reaction R03013. No gene is listed for this step.
9) L-Histidinol => L-Histidinal. L-Histidinol + NAD+ <=> L-Histidinal + NADH + H+ (R03012, EC 1.1.1.23). Catalysed by histidinol dehydrogenase: HW35_07660.
10) L-Histidinal => L-Histidine. L-Histidinal + H2O + NAD+ <=> L-Histidine + NADH + H+ (R01163, EC 1.1.1.23). Catalysed by histidinol dehydrogenase: HW35_07660.

Phenylalanine biosynthesis, chorismate => phenylpyruvate => phenylalanine (module M00024, partly present)
1) Chorismate <=> Prephenate (R01715, EC 5.4.99.5). Catalysed by chorismate mutase: HW35_03330; chorismate mutase: HW35_05025; 3-deoxy-7-phosphoheptulonate synthase / chorismate mutase: HW35_05925.
2) Prephenate => Phenylpyruvate. Prephenate <=> Phenylpyruvate + H2O + CO2 (R01373, EC 4.2.1.51). Catalysed by prephenate dehydratase: HW35_05020.
3) Phenylpyruvate => L-Phenylalanine. L-Phenylalanine + 2-Oxoglutarate <=> Phenylpyruvate + L-Glutamate (R00694, EC 2.6.1.1, 2.6.1.9). Catalysed by aspartate aminotransferase: HW35_03185; histidinol-phosphate aminotransferase: HW35_03325.

Tyrosine biosynthesis, chorismate => HPP => tyrosine (module M00025, partly present)
1) Chorismate => Prephenate. Reaction R01715 (HW35_03330, HW35_05025, HW35_05925), as in step 1 of module M00024.
2) Prephenate => 3-(4-Hydroxyphenyl)pyruvate. Prephenate + NAD+ <=> 3-(4-Hydroxyphenyl)pyruvate + CO2 + NADH + H+ (R01728, EC 1.3.1.12). Catalysed by prephenate dehydrogenase: HW35_03320.
3) 3-(4-Hydroxyphenyl)pyruvate => L-Tyrosine. L-Tyrosine + 2-Oxoglutarate <=> 3-(4-Hydroxyphenyl)pyruvate + L-Glutamate (R00734, EC 2.6.1.1, 2.6.1.9). Catalysed by aspartate aminotransferase: HW35_03185; histidinol-phosphate aminotransferase: HW35_03325.

Isoleucine biosynthesis, pyruvate => 2-oxobutanoate (module M00535, partly present)
1) Pyruvate => (R)-2-Methylmalate. Reaction R07399. No gene is listed for this step.
2) (R)-2-Methylmalate => 2-Methylmaleate. (R)-2-Methylmalate <=> 2-Methylmaleate + H2O (R03896, EC 4.2.1.35). Catalysed by 3-isopropylmalate/(R)-2-methylmalate dehydratase large subunit: HW35_13280; 3-isopropylmalate/(R)-2-methylmalate dehydratase small subunit: HW35_13275.
3) 2-Methylmaleate => D-erythro-3-Methylmalate. 2-Methylmaleate + H2O <=> D-erythro-3-Methylmalate (R03898, EC 4.2.1.35). Catalysed by 3-isopropylmalate/(R)-2-methylmalate dehydratase large subunit: HW35_13280; 3-isopropylmalate/(R)-2-methylmalate dehydratase small subunit: HW35_13275.
4) D-erythro-3-Methylmalate => 2-Oxobutanoate. 2-Oxobutanoate + CO2 + NADH + H+ <=> D-erythro-3-Methylmalate + NAD+ (R00994, EC 1.1.1.85). Catalysed by 3-isopropylmalate dehydrogenase: HW35_13285.

Further reactions
N-Acetyl-L-citrulline => L-Citrulline. N-Acetyl-L-citrulline + H2O <=> Acetate + L-Citrulline (R09107, EC 3.5.1.16). Catalysed by acetylornithine deacetylase: HW35_02730.
L-Threonine => 2-Oxobutanoate. L-Threonine <=> 2-Oxobutanoate + Ammonia (R00996, EC 4.3.1.19). Catalysed by threonine dehydratase: HW35_00800, eutB (HW35_17675).
L-Arginine => L-Ornithine + Urea. L-Arginine + H2O <=> L-Ornithine + Urea (R00551, EC 3.5.3.1). Catalysed by arginase: HW35_11060.
O-Phospho-L-homoserine => L-Threonine. O-Phospho-L-homoserine + H2O <=> L-Threonine + Orthophosphate (R01466, EC 4.2.3.1). Catalysed by threonine synthase: HW35_06595, HW35_08115.
L-Arogenate => L-Phenylalanine. L-Arogenate <=> L-Phenylalanine + H2O + CO2 (R00691, EC 4.2.1.51). Catalysed by prephenate dehydratase: HW35_05020.
D-Ribose 5-phosphate => 5-Phospho-alpha-D-ribose 1-diphosphate. ATP + D-Ribose 5-phosphate <=> AMP + 5-Phospho-alpha-D-ribose 1-diphosphate (R01049, EC 2.7.6.1). Catalysed by ribose-phosphate pyrophosphokinase: HW35_01260, HW35_10265.
Pyruvate => Oxaloacetate. ATP + Pyruvate + HCO3- <=> ADP + Orthophosphate + Oxaloacetate (R00344, EC 6.4.1.1). Catalysed by pyruvate carboxylase: HW35_16070.
3-Methyl-2-oxobutanoic acid => alpha-Isopropylmalate. alpha-Isopropylmalate + CoA <=> Acetyl-CoA + 3-Methyl-2-oxobutanoic acid + H2O (R01213, EC 2.3.3.13). Catalysed by 2-isopropylmalate synthase: HW35_13290.
alpha-Isopropylmalate => (2R,3S)-3-Isopropylmalate. (2R,3S)-3-Isopropylmalate <=> alpha-Isopropylmalate (R10170, EC 4.2.1.33). Catalysed by 3-isopropylmalate/(R)-2-methylmalate dehydratase large subunit: HW35_13280; 3-isopropylmalate/(R)-2-methylmalate dehydratase small subunit: HW35_13275.
(2R,3S)-3-Isopropylmalate => 4-Methyl-2-oxopentanoate. (2R,3S)-3-Isopropylmalate + NAD+ <=> 4-Methyl-2-oxopentanoate + CO2 + NADH + H+ (R10052, EC 1.1.1.85). Catalysed by 3-isopropylmalate dehydrogenase: HW35_13285.
L-Aspartate <=> Oxaloacetate. L-Aspartate + 2-Oxoglutarate <=> Oxaloacetate + L-Glutamate (R00355, EC 2.6.1.1). Catalysed by aspartate aminotransferase: HW35_03185.
L-Aspartate => L-Asparagine. ATP + L-Aspartate + L-Glutamine + H2O <=> AMP + Diphosphate + L-Asparagine + L-Glutamate (R00578, EC 6.3.5.4). Catalysed by asparagine synthase (glutamine-hydrolysing): HW35_15115.
L-Glutamate => L-Glutamine. ATP + L-Glutamate + Ammonia <=> ADP + Orthophosphate + L-Glutamine (R00253, EC 6.3.1.2). Catalysed by glutamine synthetase: HW35_17175.
L-Glutamine => L-Glutamate. 2 L-Glutamate + NADP+ <=> L-Glutamine + 2-Oxoglutarate + NADPH + H+ (R00114, EC 1.4.1.13). Catalysed by glutamate synthase (NADPH) large chain: HW35_14280.
Glycine <=> L-Serine. 5,10-Methylenetetrahydrofolate + Glycine + H2O <=> Tetrahydrofolate + L-Serine (R00945, EC 2.1.2.1). Catalysed by glycine hydroxymethyltransferase: HW35_09145.
L-Serine => Pyruvate. L-Serine <=> Pyruvate + Ammonia (R00220, EC 4.3.1.17, 4.3.1.19). Catalysed by L-serine dehydratase: HW35_16615, HW35_16620; threonine dehydratase: HW35_00800, eutB.
(S)-1-Pyrroline-5-carboxylate => L-Proline. L-Proline + NAD+ <=> (S)-1-Pyrroline-5-carboxylate + NADH + H+ (R01248, EC 1.5.1.2). Catalysed by pyrroline-5-carboxylate reductase: HW35_03815.
O-Phospho-L-serine => L-Cysteine. O-Phospho-L-serine + Hydrogen sulfide <=> L-Cysteine + Orthophosphate (R07274, EC 2.5.1.47). Catalysed by cysteine synthase: HW35_06015, HW35_10385.
L-Histidinol => L-Histidine. L-Histidinol + 2 NAD+ + H2O <=> L-Histidine + 2 NADH + 2 H+ (R01158, EC 1.1.1.23). Catalysed by histidinol dehydrogenase: HW35_07660.
L-Leucine <=> 4-Methyl-2-oxopentanoate. L-Leucine + 2-Oxoglutarate <=> 4-Methyl-2-oxopentanoate + L-Glutamate (R01090, EC 2.6.1.42). Catalysed by branched-chain amino acid aminotransferase: HW35_13315.

Modules complete in this genome
Valine/isoleucine biosynthesis, pyruvate => valine / 2-oxobutanoate => isoleucine (M00019)
Serine biosynthesis, glycerate-3P => serine (M00020)
Cysteine biosynthesis, serine => cysteine (M00021)
Shikimate pathway, phosphoenolpyruvate + erythrose-4P => chorismate (M00022)
Tryptophan biosynthesis, chorismate => tryptophan (M00023)
Ornithine biosynthesis, glutamate => ornithine (M00028)
Formaldehyde assimilation, ribulose monophosphate pathway (M00345)
Citrate cycle, first carbon oxidation, oxaloacetate => 2-oxoglutarate (M00010)
Glycolysis, core module involving three-carbon compounds (M00002)
PRPP biosynthesis, ribose-5P => PRPP (M00005)
Pentose phosphate pathway, non-oxidative phase, fructose-6P => ribose-5P (M00007)
Proline biosynthesis, glutamate => proline (M00015)
Methionine biosynthesis, aspartate => homoserine => methionine (M00017)
Threonine biosynthesis, aspartate => homoserine => threonine (M00018)
Isoleucine biosynthesis, threonine => 2-oxobutanoate => isoleucine (M00570)
Leucine biosynthesis, 2-oxoisovalerate => 2-oxoisocaproate (M00432)
Cysteine biosynthesis, methionine => cysteine (M00609)
Arginine biosynthesis, ornithine => arginine (M00844)
